Nicotinate and nicotinamide metabolism in Fusobacterium animalis 7_1
Subsystem of KBase model GCF_000158275.2, a genome-scale metabolic model of Fusobacterium animalis 7_1. It holds 9 reactions and 8 genes.
The model file names no subsystems; reactions are grouped by the subsystem or pathway that their identifiers have in BiGG, VMH, KEGG or MetaCyc, so a group may be only a fragment of its pathway.

reaction | equation | compartment | EC | gene rule | PMID
N-Ribosylnicotinamide:orthophosphate ribosyltransferase | Phosphate + N-Ribosylnicotinamide ⇌ H+ + Nicotinamide + Ribose 1-phosphate | cytosol | 2.4.2.1 | FSDG_RS07780 | -
Nicotinate D-ribonucleoside:orthophosphate ribosyltransferase | Phosphate + Nicotinate D-ribonucleoside ⇌ H+ + Niacin + Ribose 1-phosphate | cytosol | 2.4.2.1 | FSDG_RS07780 | -
Nicotinate D-ribonucleotide:diphosphate phosphoribosyltransferase | PPi + Nicotinate ribonucleotide ⇌ PRPP + Niacin | cytosol | 2.4.2.11 | FSDG_RS07425 | -
Nicotinate-nucleotide:pyrophosphate phosphoribosyltransferase (carboxylating) | H+ + PRPP + Quinolinate → CO2 + PPi + Nicotinate ribonucleotide | cytosol | 2.4.2.19 | FSDG_RS12075 | -
ATP:nicotinamide-nucleotide adenylyltransferase | ATP + Nicotinate ribonucleotide ⇌ PPi + Deamido-NAD | cytosol | 2.7.7.1, 2.7.7.18 | FSDG_RS03685 | -
deamido-NAD+:ammonia ligase (AMP-forming) | ATP + NH3 + Deamido-NAD → NAD + PPi + AMP + 2 H+ | cytosol | 6.3.1.5, 6.3.5.1 | FSDG_RS06500 | -
ATP:NAD+ 2'-phosphotransferase | ATP + NAD ⇌ NADP + ADP + H+ | cytosol | 2.7.1.23 | FSDG_RS01750 | -
L-aspartate:oxygen oxidoreductase | O2 + L-Aspartate → H2O2 + H+ + Iminoaspartate | cytosol | 1.4.3.16 | FSDG_RS12080 | -
glycerone phosphate:iminosuccinate alkyltransferase (cyclizing) | Glycerone-phosphate + Iminoaspartate → 2 H2O + Phosphate + Quinolinate | cytosol | 2.5.1.72 | FSDG_RS12085 | -

Genes: FSDG_RS12085, FSDG_RS12075, FSDG_RS03685, FSDG_RS07780, FSDG_RS07425, FSDG_RS01750, FSDG_RS12080, FSDG_RS06500